Biosynthesis of secondary metabolites - Chryseobacterium capnotolerans (part 1 of 2)
KEGG pathway ccao01110
Organism: Chryseobacterium capnotolerans (Prokaryotes > Bacteria > Bacteroidota > Chryseobacterium)
Projected from a reference pathway through KEGG orthologs, so not all of it need apply to this organism.
Class: Pathway map

## Valine/isoleucine biosynthesis, pyruvate => valine / 2-oxobutanoate => isoleucine (module M00019, complete in this genome)
Step 1: Pyruvate <=> (S)-2-Acetolactate. (S)-2-Acetolactate + CO2 <=> 2 Pyruvate (R00226, EC 2.2.1.6). Catalysed by acetolactate synthase I/II/III large subunit: ilvB (H5J24_02160), ilvB (H5J24_14695); acetolactate synthase I/III small subunit: H5J24_02165, H5J24_14690.
Step 2: (S)-2-Acetolactate <=> 3-Hydroxy-3-methyl-2-oxobutanoic acid (R05071, EC 1.1.1.86). Catalysed by ketol-acid reductoisomerase: ilvC (H5J24_14685).
Step 3: 3-Hydroxy-3-methyl-2-oxobutanoic acid <=> (R)-2,3-Dihydroxy-3-methylbutanoate. (R)-2,3-Dihydroxy-3-methylbutanoate + NADP+ <=> 3-Hydroxy-3-methyl-2-oxobutanoic acid + NADPH + H+ (R04440, EC 1.1.1.86). Catalysed by ketol-acid reductoisomerase: ilvC.
  Alternative to steps 2-3: (S)-2-Acetolactate => (R)-2,3-Dihydroxy-3-methylbutanoate. (R)-2,3-Dihydroxy-3-methylbutanoate + NADP+ <=> (S)-2-Acetolactate + NADPH + H+ (R04439, EC 1.1.1.86). Catalysed by ketol-acid reductoisomerase: ilvC.
Step 4: (R)-2,3-Dihydroxy-3-methylbutanoate <=> 3-Methyl-2-oxobutanoic acid. (R)-2,3-Dihydroxy-3-methylbutanoate <=> 3-Methyl-2-oxobutanoic acid + H2O (R04441, EC 4.2.1.9). Catalysed by dihydroxy-acid dehydratase: ilvD (H5J24_14700).
Step 5: 3-Methyl-2-oxobutanoic acid <=> L-Valine. L-Valine + 2-Oxoglutarate <=> 3-Methyl-2-oxobutanoic acid + L-Glutamate (R01214, EC 2.6.1.42). Catalysed by branched-chain amino acid aminotransferase: H5J24_11515, ilvE (H5J24_14705).
Step 6: New starting compound: 2-Oxobutanoate <=> (S)-2-Aceto-2-hydroxybutanoate. Pyruvate + 2-Oxobutanoate <=> (S)-2-Aceto-2-hydroxybutanoate + CO2 (R08648, EC 2.2.1.6). Catalysed by acetolactate synthase I/II/III large subunit: ilvB; acetolactate synthase I/III small subunit: H5J24_02165, H5J24_14690.
Step 7: (S)-2-Aceto-2-hydroxybutanoate <=> (R)-3-Hydroxy-3-methyl-2-oxopentanoate (R05069, EC 1.1.1.86). Catalysed by ketol-acid reductoisomerase: ilvC.
Step 8: (R)-3-Hydroxy-3-methyl-2-oxopentanoate <=> (R)-2,3-Dihydroxy-3-methylpentanoate. (R)-2,3-Dihydroxy-3-methylpentanoate + NADP+ <=> (R)-3-Hydroxy-3-methyl-2-oxopentanoate + NADPH + H+ (R05068, EC 1.1.1.86). Catalysed by ketol-acid reductoisomerase: ilvC.
Step 9: (R)-2,3-Dihydroxy-3-methylpentanoate <=> (S)-3-Methyl-2-oxopentanoic acid. (R)-2,3-Dihydroxy-3-methylpentanoate <=> (S)-3-Methyl-2-oxopentanoic acid + H2O (R05070, EC 4.2.1.9). Catalysed by dihydroxy-acid dehydratase: ilvD.
Step 10: (S)-3-Methyl-2-oxopentanoic acid <=> L-Isoleucine. L-Isoleucine + 2-Oxoglutarate <=> (S)-3-Methyl-2-oxopentanoic acid + L-Glutamate (R02199, EC 2.6.1.42). Catalysed by branched-chain amino acid aminotransferase: H5J24_11515, ilvE.

## Tryptophan biosynthesis, chorismate => tryptophan (module M00023, complete in this genome)
Step 1: Chorismate <=> Anthranilate. Chorismate + Ammonia <=> Anthranilate + Pyruvate + H2O (R00985, EC 4.1.3.27). Catalysed by anthranilate synthase component I: H5J24_13855; anthranilate synthase component II: H5J24_13860. Alternatively: Chorismate + L-Glutamine <=> Anthranilate + Pyruvate + L-Glutamate (R00986, EC 4.1.3.27). Catalysed by anthranilate synthase component I: H5J24_13855; anthranilate synthase component II: H5J24_13860.
Step 2: Anthranilate <=> N-(5-Phospho-D-ribosyl)anthranilate. N-(5-Phospho-D-ribosyl)anthranilate + Diphosphate <=> Anthranilate + 5-Phospho-alpha-D-ribose 1-diphosphate (R01073, EC 2.4.2.18). Catalysed by anthranilate phosphoribosyltransferase: trpD (H5J24_13865).
Step 3: N-(5-Phospho-D-ribosyl)anthranilate <=> 1-(2-Carboxyphenylamino)-1-deoxy-D-ribulose 5-phosphate (R03509, EC 5.3.1.24). Catalysed by phosphoribosylanthranilate isomerase: H5J24_13875.
Step 4: 1-(2-Carboxyphenylamino)-1-deoxy-D-ribulose 5-phosphate <=> Indoleglycerol phosphate. 1-(2-Carboxyphenylamino)-1-deoxy-D-ribulose 5-phosphate <=> Indoleglycerol phosphate + CO2 + H2O (R03508, EC 4.1.1.48). Catalysed by indole-3-glycerol phosphate synthase: trpC (H5J24_13870).
Step 5: Indoleglycerol phosphate <=> L-Tryptophan. L-Serine + Indoleglycerol phosphate <=> L-Tryptophan + D-Glyceraldehyde 3-phosphate + H2O (R02722, EC 4.2.1.20). Catalysed by tryptophan synthase alpha chain: H5J24_13895; tryptophan synthase beta chain: trpB (H5J24_13890).

## Glyoxylate cycle (module M00012, complete in this genome)
Step 1: Acetyl-CoA + Oxaloacetate <=> Citrate. Citrate + CoA <=> Acetyl-CoA + H2O + Oxaloacetate (R00351, EC 2.3.3.1, 2.3.3.5). Catalysed by citrate synthase: H5J24_20020; 2-methylcitrate synthase: prpC (H5J24_05965).
Step 2: Citrate <=> cis-Aconitate. Citrate <=> cis-Aconitate + H2O (R01325, EC 4.2.1.3). Catalysed by aconitate hydratase 2 / 2-methylisocitrate dehydratase: H5J24_24240; aconitate hydratase A / 2-methylisocitrate dehydratase: H5J24_24235.
Step 3: cis-Aconitate <=> Isocitrate. Isocitrate <=> cis-Aconitate + H2O (R01900, EC 4.2.1.3). Catalysed by aconitate hydratase 2 / 2-methylisocitrate dehydratase: H5J24_24240; aconitate hydratase A / 2-methylisocitrate dehydratase: H5J24_24235.
Step 4: Isocitrate <=> Glyoxylate. Isocitrate <=> Succinate + Glyoxylate (R00479, EC 4.1.3.1). Catalysed by isocitrate/methylisocitrate lyase: aceA (H5J24_02610).
Step 5: Acetyl-CoA + Glyoxylate <=> (S)-Malate. (S)-Malate + CoA <=> Acetyl-CoA + H2O + Glyoxylate (R00472, EC 2.3.3.9). Catalysed by malate synthase: aceB (H5J24_02605).
Step 6: (S)-Malate <=> Oxaloacetate. (S)-Malate + NAD+ <=> Oxaloacetate + NADH + H+ (R00342, EC 1.1.1.37). Catalysed by malate dehydrogenase: H5J24_03865.

## Lycopene biosynthesis, geranylgeranyl-PP => lycopene (module M00097, complete in this genome)
Step 1: Geranylgeranyl diphosphate <=> Prephytoene diphosphate. 2 Geranylgeranyl diphosphate <=> Diphosphate + Prephytoene diphosphate (R02065, EC 2.5.1.32). Catalysed by 15-cis-phytoene synthase: H5J24_07345.
Step 2: Prephytoene diphosphate <=> 15-cis-Phytoene. Prephytoene diphosphate <=> Diphosphate + 15-cis-Phytoene (R04218, EC 2.5.1.32). Catalysed by 15-cis-phytoene synthase: H5J24_07345.
Step 3: 15-cis-Phytoene <=> 15,9'-dicis-Phytofluene. Reaction R09653. No gene is listed for this step.
Step 4: 15,9'-dicis-Phytofluene <=> 9,15,9'-tricis-zeta-Carotene. Reaction R09654. No gene is listed for this step.
Step 5: 9,15,9'-tricis-zeta-Carotene <=> 9,9'-dicis-zeta-Carotene. Reaction R09655. No gene is listed for this step.
Step 6: 9,9'-dicis-zeta-Carotene <=> 7,9,9'-tricis-Neurosporene. Reaction R09656. No gene is listed for this step.
Step 7: 7,9,9'-tricis-Neurosporene <=> 7,9,7',9'-tetracis-Lycopene. Reaction R09658. No gene is listed for this step.
Step 8: 7,9,7',9'-tetracis-Lycopene <=> Lycopene. Reaction R07512. No gene is listed for this step.
Step 9: From the product of step 2: 15-cis-Phytoene <=> all-trans-Phytofluene. 15-cis-Phytoene + Acceptor <=> all-trans-Phytofluene + Reduced acceptor (R09692, EC 1.3.99.28, 1.3.99.29, 1.3.99.31). Catalysed by phytoene desaturase: crtI (H5J24_07340).
Step 10: all-trans-Phytofluene <=> all-trans-zeta-Carotene. all-trans-Phytofluene + Acceptor <=> all-trans-zeta-Carotene + Reduced acceptor (R04787, EC 1.3.99.28, 1.3.99.29, 1.3.99.31). Catalysed by phytoene desaturase: crtI.
Step 11: all-trans-zeta-Carotene <=> all-trans-Neurosporene. all-trans-zeta-Carotene + Reduced acceptor + Oxygen <=> all-trans-Neurosporene + 2 H2O + Acceptor (R04798, EC 1.3.99.26, 1.3.99.28, 1.3.99.31). Catalysed by phytoene desaturase: crtI.
Step 12: all-trans-Neurosporene <=> Lycopene. all-trans-Neurosporene + Reduced acceptor + Oxygen <=> Lycopene + Acceptor + 2 H2O (R04800, EC 1.3.99.26, 1.3.99.31). Catalysed by phytoene desaturase: crtI.

## Pantothenate biosynthesis, valine/L-aspartate => pantothenate (module M00119, complete in this genome)
Step 1: L-Valine <=> 3-Methyl-2-oxobutanoic acid. Reaction R01214 (H5J24_11515, ilvE), as in step 5 of module M00019.
Step 2: 3-Methyl-2-oxobutanoic acid <=> 2-Dehydropantoate. 5,10-Methylenetetrahydrofolate + 3-Methyl-2-oxobutanoic acid + H2O <=> Tetrahydrofolate + 2-Dehydropantoate (R01226, EC 2.1.2.11). Catalysed by 3-methyl-2-oxobutanoate hydroxymethyltransferase: panB (H5J24_06480), panB (H5J24_24150).
Step 3: 2-Dehydropantoate <=> (R)-Pantoate. (R)-Pantoate + NADP+ <=> 2-Dehydropantoate + NADPH + H+ (R02472, EC 1.1.1.169). Catalysed by 2-dehydropantoate 2-reductase: H5J24_12450.
Step 4: New starting compound: L-Aspartate <=> beta-Alanine. L-Aspartate <=> beta-Alanine + CO2 (R00489, EC 4.1.1.11). Catalysed by aspartate 1-decarboxylase: H5J24_02860.
Step 5: (R)-Pantoate + beta-Alanine <=> Pantothenate. ATP + (R)-Pantoate + beta-Alanine <=> AMP + Diphosphate + Pantothenate (R02473, EC 6.3.2.1). Catalysed by pantoate--beta-alanine ligase: H5J24_17900.

## Leucine biosynthesis, 2-oxoisovalerate => 2-oxoisocaproate (module M00432, complete in this genome)
Step 1: 3-Methyl-2-oxobutanoic acid + Acetyl-CoA <=> alpha-Isopropylmalate. alpha-Isopropylmalate + CoA <=> Acetyl-CoA + 3-Methyl-2-oxobutanoic acid + H2O (R01213, EC 2.3.3.13). Catalysed by 2-isopropylmalate synthase: H5J24_10115.
Step 2: alpha-Isopropylmalate <=> (2R,3S)-3-Isopropylmalate. alpha-Isopropylmalate <=> 2-Isopropylmaleate + H2O (R03968, EC 4.2.1.33). Catalysed by 3-isopropylmalate/(R)-2-methylmalate dehydratase large subunit: leuC (H5J24_10110); 3-isopropylmalate/(R)-2-methylmalate dehydratase small subunit: leuD (H5J24_10105). Then: (2R,3S)-3-Isopropylmalate <=> 2-Isopropylmaleate + H2O (R04001, EC 4.2.1.33). Catalysed by 3-isopropylmalate/(R)-2-methylmalate dehydratase large subunit: leuC; 3-isopropylmalate/(R)-2-methylmalate dehydratase small subunit: leuD.
Step 3: (2R,3S)-3-Isopropylmalate => 4-Methyl-2-oxopentanoate. (2R,3S)-3-Isopropylmalate + NAD+ <=> (2S)-2-Isopropyl-3-oxosuccinate + NADH + H+ (R04426, EC 1.1.1.85). Catalysed by 3-isopropylmalate dehydrogenase: leuB (H5J24_10100). Then: 4-Methyl-2-oxopentanoate + CO2 <=> (2S)-2-Isopropyl-3-oxosuccinate (R01652). Non-enzymatic.

## dTDP-L-Rha biosynthesis, Glc-1P => dTDP-L-Rha (module M00793, complete in this genome)
Step 1: D-Glucose 1-phosphate <=> dTDP-glucose. dTTP + D-Glucose 1-phosphate <=> Diphosphate + dTDP-glucose (R02328, EC 2.7.7.24). Catalysed by glucose-1-phosphate thymidylyltransferase: H5J24_19570, rfbA (H5J24_20780).
Step 2: dTDP-glucose <=> dTDP-4-oxo-6-deoxy-D-glucose. dTDP-glucose <=> dTDP-4-oxo-6-deoxy-D-glucose + H2O (R06513, EC 4.2.1.46). Catalysed by dTDP-glucose 4,6-dehydratase: rfbB (H5J24_20775).
Step 3: dTDP-4-oxo-6-deoxy-D-glucose <=> dTDP-4-dehydro-beta-L-rhamnose (R06514, EC 5.1.3.13). Catalysed by dTDP-4-dehydrorhamnose 3,5-epimerase: rfbC (H5J24_03340).
Step 4: dTDP-4-dehydro-beta-L-rhamnose <=> dTDP-L-rhamnose. dTDP-L-rhamnose + NADP+ <=> dTDP-4-dehydro-beta-L-rhamnose + NADPH + H+ (R02777, EC 1.1.1.133). Catalysed by dTDP-4-dehydrorhamnose reductase: rfbD (H5J24_24675).

## C10-C20 isoprenoid biosynthesis, bacteria (module M00364, complete in this genome)
Step 1: Dimethylallyl diphosphate + Isopentenyl diphosphate <=> Geranyl diphosphate. Dimethylallyl diphosphate + Isopentenyl diphosphate <=> Diphosphate + Geranyl diphosphate (R01658, EC 2.5.1.1). Catalysed by geranylgeranyl diphosphate synthase, type II: H5J24_16675.
Step 2: Geranyl diphosphate + Isopentenyl diphosphate <=> trans,trans-Farnesyl diphosphate. Geranyl diphosphate + Isopentenyl diphosphate <=> Diphosphate + trans,trans-Farnesyl diphosphate (R02003, EC 2.5.1.10). Catalysed by geranylgeranyl diphosphate synthase, type II: H5J24_16675.
Step 3: trans,trans-Farnesyl diphosphate + Isopentenyl diphosphate <=> Geranylgeranyl diphosphate. trans,trans-Farnesyl diphosphate + Isopentenyl diphosphate <=> Diphosphate + Geranylgeranyl diphosphate (R02061, EC 2.5.1.29). Catalysed by geranylgeranyl diphosphate synthase, type II: H5J24_16675.

## Cysteine biosynthesis, serine => cysteine (module M00021, complete in this genome)
Step 1: L-Serine <=> O-Acetyl-L-serine. L-Serine + Acetyl-CoA <=> O-Acetyl-L-serine + CoA (R00586, EC 2.3.1.30). Catalysed by serine O-acetyltransferase: H5J24_09645, H5J24_20975.
Step 2: O-Acetyl-L-serine + Hydrogen sulfide <=> L-Cysteine. O-Acetyl-L-serine + Hydrogen sulfide <=> L-Cysteine + Acetate (R00897, EC 2.5.1.47). Catalysed by cysteine synthase: cysK (H5J24_09640), H5J24_24090.

## Histidine biosynthesis, PRPP => histidine (module M00026, partly present)
Step 1: 5-Phospho-alpha-D-ribose 1-diphosphate <=> 1-(5-Phospho-D-ribosyl)-ATP. 1-(5-Phospho-D-ribosyl)-ATP + Diphosphate <=> ATP + 5-Phospho-alpha-D-ribose 1-diphosphate (R01071, EC 2.4.2.17). Catalysed by ATP phosphoribosyltransferase: H5J24_10300.
Step 2: 1-(5-Phospho-D-ribosyl)-ATP <=> Phosphoribosyl-AMP. 1-(5-Phospho-D-ribosyl)-ATP + H2O <=> Phosphoribosyl-AMP + Diphosphate (R04035, EC 3.6.1.31). Catalysed by phosphoribosyl-AMP cyclohydrolase / phosphoribosyl-ATP pyrophosphohydrolase: H5J24_10265.
Step 3: Phosphoribosyl-AMP <=> 5-(5-Phospho-D-ribosylaminoformimino)-1-(5-phosphoribosyl)-imidazole-4-carboxamide. Phosphoribosyl-AMP + H2O <=> 5-(5-Phospho-D-ribosylaminoformimino)-1-(5-phosphoribosyl)-imidazole-4-carboxamide (R04037, EC 3.5.4.19). Catalysed by phosphoribosyl-AMP cyclohydrolase / phosphoribosyl-ATP pyrophosphohydrolase: H5J24_10265.
Step 4: 5-(5-Phospho-D-ribosylaminoformimino)-1-(5-phosphoribosyl)-imidazole-4-carboxamide <=> N-(5'-Phospho-D-1'-ribulosylformimino)-5-amino-1-(5''-phospho-D-ribosyl)-4-imidazolecarboxamide (R04640, EC 5.3.1.16). Catalysed by phosphoribosylformimino-5-aminoimidazole carboxamide ribotide isomerase: hisA (H5J24_10275).
Step 5: N-(5'-Phospho-D-1'-ribulosylformimino)-5-amino-1-(5''-phospho-D-ribosyl)-4-imidazolecarboxamide <=> D-erythro-1-(Imidazol-4-yl)glycerol 3-phosphate. N-(5'-Phospho-D-1'-ribulosylformimino)-5-amino-1-(5''-phospho-D-ribosyl)-4-imidazolecarboxamide + L-Glutamine <=> D-erythro-1-(Imidazol-4-yl)glycerol 3-phosphate + 1-(5'-Phosphoribosyl)-5-amino-4-imidazolecarboxamide + L-Glutamate (R04558, EC 4.3.2.10). Catalysed by imidazole glycerol-phosphate synthase subunit HisF: hisF (H5J24_10270); imidazole glycerol-phosphate synthase subunit HisH: hisH (H5J24_10280).
Step 6: D-erythro-1-(Imidazol-4-yl)glycerol 3-phosphate <=> 3-(Imidazol-4-yl)-2-oxopropyl phosphate. D-erythro-1-(Imidazol-4-yl)glycerol 3-phosphate <=> 3-(Imidazol-4-yl)-2-oxopropyl phosphate + H2O (R03457, EC 4.2.1.19). Catalysed by imidazoleglycerol-phosphate dehydratase / histidinol-phosphatase: hisB (H5J24_10285).
Step 7: 3-(Imidazol-4-yl)-2-oxopropyl phosphate <=> L-Histidinol phosphate. L-Histidinol phosphate + 2-Oxoglutarate <=> 3-(Imidazol-4-yl)-2-oxopropyl phosphate + L-Glutamate (R03243, EC 2.6.1.9). Catalysed by histidinol-phosphate aminotransferase: hisC (H5J24_10290).
Step 8: L-Histidinol phosphate <=> L-Histidinol. L-Histidinol phosphate + H2O <=> L-Histidinol + Orthophosphate (R03013, EC 3.1.3.15). Catalysed by imidazoleglycerol-phosphate dehydratase / histidinol-phosphatase: hisB.
Step 9: L-Histidinol <=> L-Histidinal. Reaction R03012. No gene is listed for this step.
Step 10: L-Histidinal <=> L-Histidine. Reaction R01163. No gene is listed for this step.

## Heme biosynthesis, plants and bacteria, glutamate => heme (module M00121, partly present)
Step 1: L-Glutamate <=> L-Glutamyl-tRNA(Glu). tRNA(Glu) + L-Glutamate + ATP <=> L-Glutamyl-tRNA(Glu) + Diphosphate + AMP (R05578, EC 6.1.1.17, 6.1.1.24). Catalysed by glutamyl-tRNA synthetase: gltX (H5J24_00390).
Step 2: L-Glutamyl-tRNA(Glu) <=> (S)-4-Amino-5-oxopentanoate. L-Glutamyl-tRNA(Glu) + NADPH + H+ <=> (S)-4-Amino-5-oxopentanoate + tRNA(Glu) + NADP+ (R04109, EC 1.2.1.70). Catalysed by glutamyl-tRNA reductase: hemA (H5J24_21660).
Step 3: (S)-4-Amino-5-oxopentanoate <=> 5-Aminolevulinate. 5-Aminolevulinate <=> (S)-4-Amino-5-oxopentanoate (R02272, EC 5.4.3.8). Catalysed by glutamate-1-semialdehyde 2,1-aminomutase: hemL (H5J24_04110).
Step 4: 5-Aminolevulinate <=> Porphobilinogen. 2 5-Aminolevulinate <=> Porphobilinogen + 2 H2O (R00036, EC 4.2.1.24). Catalysed by porphobilinogen synthase: hemB (H5J24_03450).
Step 5: Porphobilinogen <=> Hydroxymethylbilane. 4 Porphobilinogen + H2O <=> Hydroxymethylbilane + 4 Ammonia (R00084, EC 2.5.1.61). Catalysed by hydroxymethylbilane synthase: hemC (H5J24_21665).
Step 6: Hydroxymethylbilane <=> Uroporphyrinogen III. Hydroxymethylbilane <=> Uroporphyrinogen III + H2O (R03165, EC 4.2.1.75). Catalysed by uroporphyrinogen-III synthase: H5J24_21280, H5J24_21670.
Step 7: Uroporphyrinogen III <=> Coproporphyrinogen III. Uroporphyrinogen III <=> Coproporphyrinogen III + 4 CO2 (R03197, EC 4.1.1.37). Catalysed by uroporphyrinogen decarboxylase: hemE (H5J24_21675).
Step 8: Coproporphyrinogen III <=> Protoporphyrinogen IX. Reaction R03220 or R06895. No gene is listed for this step.
Step 9: Protoporphyrinogen IX => Protoporphyrin. Protoporphyrinogen IX + 3 Acceptor <=> Protoporphyrin + 3 Reduced acceptor (R12605, EC 1.3.99.-). Catalysed by protoporphyrinogen IX oxidase: H5J24_14050.
Step 10: Protoporphyrin <=> Heme. Protoporphyrin + Fe2+ <=> Heme + 2 H+ (R00310, EC 4.98.1.1). Catalysed by protoporphyrin/coproporphyrin ferrochelatase: hemH (H5J24_02275), hemH (H5J24_10910).

## Lysine biosynthesis, DAP aminotransferase pathway, aspartate => lysine (module M00527, partly present)
Step 1: L-Aspartate <=> 4-Phospho-L-aspartate. ATP + L-Aspartate <=> ADP + 4-Phospho-L-aspartate (R00480, EC 2.7.2.4). Catalysed by aspartate kinase: H5J24_04430; bifunctional aspartokinase / homoserine dehydrogenase 1: thrA (H5J24_02155), H5J24_19810.
Step 2: 4-Phospho-L-aspartate <=> L-Aspartate 4-semialdehyde. L-Aspartate 4-semialdehyde + Orthophosphate + NADP+ <=> 4-Phospho-L-aspartate + NADPH + H+ (R02291, EC 1.2.1.11). Catalysed by aspartate-semialdehyde dehydrogenase: H5J24_21120.
Step 3: L-Aspartate 4-semialdehyde <=> (2S,4S)-4-Hydroxy-2,3,4,5-tetrahydrodipicolinate. L-Aspartate 4-semialdehyde + Pyruvate <=> (2S,4S)-4-Hydroxy-2,3,4,5-tetrahydrodipicolinate + H2O (R10147, EC 4.3.3.7). Catalysed by 4-hydroxy-tetrahydrodipicolinate synthase: H5J24_09895, H5J24_18035.
Step 4: (2S,4S)-4-Hydroxy-2,3,4,5-tetrahydrodipicolinate <=> 2,3,4,5-Tetrahydrodipicolinate. 2,3,4,5-Tetrahydrodipicolinate + NAD+ + H2O <=> (2S,4S)-4-Hydroxy-2,3,4,5-tetrahydrodipicolinate + NADH + H+ (R04198, EC 1.17.1.8). Catalysed by 4-hydroxy-tetrahydrodipicolinate reductase: dapB (H5J24_16545). Alternatively: 2,3,4,5-Tetrahydrodipicolinate + NADP+ + H2O <=> (2S,4S)-4-Hydroxy-2,3,4,5-tetrahydrodipicolinate + NADPH + H+ (R04199, EC 1.17.1.8). Catalysed by 4-hydroxy-tetrahydrodipicolinate reductase: dapB.
Step 5: 2,3,4,5-Tetrahydrodipicolinate <=> LL-2,6-Diaminoheptanedioate. Reaction R07613. No gene is listed for this step.
Step 6: LL-2,6-Diaminoheptanedioate <=> meso-2,6-Diaminoheptanedioate (R02735, EC 5.1.1.7). Catalysed by diaminopimelate epimerase: H5J24_13260.
Step 7: meso-2,6-Diaminoheptanedioate <=> L-Lysine. meso-2,6-Diaminoheptanedioate <=> L-Lysine + CO2 (R00451, EC 4.1.1.20). Catalysed by diaminopimelate decarboxylase: lysA (H5J24_23680).

## Menaquinone biosynthesis, chorismate (+ polyprenyl-PP) => menaquinol (module M00116, partly present)
Step 1: Chorismate <=> Isochorismate (R01717, EC 5.4.4.2). Catalysed by isochorismate synthase: H5J24_04595.
Step 2: Isochorismate <=> 2-Succinyl-5-enolpyruvyl-6-hydroxy-3-cyclohexene-1-carboxylate. Isochorismate + 2-Oxoglutarate <=> 2-Succinyl-5-enolpyruvyl-6-hydroxy-3-cyclohexene-1-carboxylate + CO2 (R08165, EC 2.2.1.9). Catalysed by 2-succinyl-5-enolpyruvyl-6-hydroxy-3-cyclohexene-1-carboxylate synthase: menD (H5J24_23475).
Step 3: 2-Succinyl-5-enolpyruvyl-6-hydroxy-3-cyclohexene-1-carboxylate <=> (1R,6R)-6-Hydroxy-2-succinylcyclohexa-2,4-diene-1-carboxylate. Reaction R08166. No gene is listed for this step.
Step 4: (1R,6R)-6-Hydroxy-2-succinylcyclohexa-2,4-diene-1-carboxylate <=> 2-Succinylbenzoate. 2-Succinylbenzoate + H2O <=> (1R,6R)-6-Hydroxy-2-succinylcyclohexa-2,4-diene-1-carboxylate (R04031, EC 4.2.1.113). Catalysed by o-succinylbenzoate synthase: H5J24_04440.
Step 5: 2-Succinylbenzoate <=> 2-Succinylbenzoyl-CoA. ATP + 2-Succinylbenzoate + CoA <=> AMP + Diphosphate + 2-Succinylbenzoyl-CoA (R04030, EC 6.2.1.26). Catalysed by o-succinylbenzoate---CoA ligase: H5J24_01795.
Step 6: 2-Succinylbenzoyl-CoA <=> 1,4-Dihydroxy-2-naphthoyl-CoA. 2-Succinylbenzoyl-CoA <=> 1,4-Dihydroxy-2-naphthoyl-CoA + H2O (R07263, EC 4.1.3.36). Catalysed by naphthoate synthase: H5J24_08705.
Step 7: 1,4-Dihydroxy-2-naphthoyl-CoA <=> 1,4-Dihydroxy-2-naphthoate. 1,4-Dihydroxy-2-naphthoyl-CoA + H2O <=> 1,4-Dihydroxy-2-naphthoate + CoA (R07262, EC 3.1.2.28). Catalysed by 1,4-dihydroxy-2-naphthoyl-CoA hydrolase: H5J24_04600.
Step 8: 1,4-Dihydroxy-2-naphthoate + all-trans-Polyprenyl diphosphate <=> Demethylmenaquinol. all-trans-Polyprenyl diphosphate + 1,4-Dihydroxy-2-naphthoate <=> Demethylmenaquinol + Diphosphate + CO2 (R10757, EC 2.5.1.74). Catalysed by 1,4-dihydroxy-2-naphthoate polyprenyltransferase: menA (H5J24_08710).
Step 9: Demethylmenaquinol <=> Menaquinol. Reaction R09736. No gene is listed for this step.

## Riboflavin biosynthesis, plants and bacteria, GTP => riboflavin/FMN/FAD (module M00125, partly present)
Step 1: GTP <=> 2,5-Diamino-6-(5-phospho-D-ribosylamino)pyrimidin-4(3H)-one. GTP + 4 H2O <=> Formate + 2,5-Diamino-6-(5-phospho-D-ribosylamino)pyrimidin-4(3H)-one + 2 Orthophosphate (R00425, EC 3.5.4.25). Catalysed by GTP cyclohydrolase II: ribA (H5J24_07370), ribA (H5J24_19600); 3,4-dihydroxy 2-butanone 4-phosphate synthase / GTP cyclohydrolase II: ribB (H5J24_02320).
Step 2: 2,5-Diamino-6-(5-phospho-D-ribosylamino)pyrimidin-4(3H)-one <=> 5-Amino-6-(5'-phosphoribosylamino)uracil. 2,5-Diamino-6-(5-phospho-D-ribosylamino)pyrimidin-4(3H)-one + H2O <=> 5-Amino-6-(5'-phosphoribosylamino)uracil + Ammonia (R03459, EC 3.5.4.26). Catalysed by diaminohydroxyphosphoribosylaminopyrimidine deaminase / 5-amino-6-(5-phosphoribosylamino)uracil reductase: ribD (H5J24_18590).
Step 3: 5-Amino-6-(5'-phosphoribosylamino)uracil <=> 5-Amino-6-(5'-phospho-D-ribitylamino)uracil. 5-Amino-6-(5'-phospho-D-ribitylamino)uracil + NADP+ <=> 5-Amino-6-(5'-phosphoribosylamino)uracil + NADPH + H+ (R03458, EC 1.1.1.193). Catalysed by diaminohydroxyphosphoribosylaminopyrimidine deaminase / 5-amino-6-(5-phosphoribosylamino)uracil reductase: ribD.
Step 4: 5-Amino-6-(5'-phospho-D-ribitylamino)uracil <=> 5-Amino-6-(1-D-ribitylamino)uracil. Reaction R07280. No gene is listed for this step.
Step 5: New starting compound: D-Ribulose 5-phosphate <=> L-3,4-Dihydroxybutan-2-one 4-phosphate. D-Ribulose 5-phosphate <=> L-3,4-Dihydroxybutan-2-one 4-phosphate + Formate (R07281, EC 4.1.99.12). Catalysed by 3,4-dihydroxy 2-butanone 4-phosphate synthase: ribB (H5J24_01305); 3,4-dihydroxy 2-butanone 4-phosphate synthase / GTP cyclohydrolase II: ribB.
Step 6: 5-Amino-6-(1-D-ribitylamino)uracil + L-3,4-Dihydroxybutan-2-one 4-phosphate <=> 6,7-Dimethyl-8-(D-ribityl)lumazine. 5-Amino-6-(1-D-ribitylamino)uracil + L-3,4-Dihydroxybutan-2-one 4-phosphate <=> 6,7-Dimethyl-8-(D-ribityl)lumazine + 2 H2O + Orthophosphate (R04457, EC 2.5.1.78). Catalysed by 6,7-dimethyl-8-ribityllumazine synthase: H5J24_21795.
Step 7: 6,7-Dimethyl-8-(D-ribityl)lumazine <=> Riboflavin. 2 6,7-Dimethyl-8-(D-ribityl)lumazine <=> Riboflavin + 5-Amino-6-(1-D-ribitylamino)uracil (R00066, EC 2.5.1.9). Catalysed by riboflavin synthase: H5J24_00480.
Step 8: Riboflavin <=> FMN. Reaction R00549. No gene is listed for this step.
Step 9: FMN <=> FAD. Reaction R00161. No gene is listed for this step.

## Threonine biosynthesis, aspartate => homoserine => threonine (module M00018, partly present)
Step 1: L-Aspartate <=> 4-Phospho-L-aspartate. Reaction R00480 (H5J24_04430, thrA, H5J24_19810), as in step 1 of module M00527.
Step 2: 4-Phospho-L-aspartate <=> L-Aspartate 4-semialdehyde. Reaction R02291 (H5J24_21120), as in step 2 of module M00527.
Step 3: L-Aspartate 4-semialdehyde <=> L-Homoserine. L-Homoserine + NAD+ <=> L-Aspartate 4-semialdehyde + NADH + H+ (R01773, EC 1.1.1.3). Catalysed by bifunctional aspartokinase / homoserine dehydrogenase 1: thrA, H5J24_19810. Alternatively: L-Homoserine + NADP+ <=> L-Aspartate 4-semialdehyde + NADPH + H+ (R01775, EC 1.1.1.3). Catalysed by bifunctional aspartokinase / homoserine dehydrogenase 1: thrA, H5J24_19810.
Step 4: L-Homoserine <=> O-Phospho-L-homoserine. ATP + L-Homoserine <=> ADP + O-Phospho-L-homoserine (R01771, EC 2.7.1.39). Catalysed by homoserine kinase: H5J24_02150.
Step 5: O-Phospho-L-homoserine <=> L-Threonine. Reaction R01466. No gene is listed for this step.

## Ornithine-ammonia cycle (module M00978, partly present)
Step 1: Ammonia <=> L-Glutamine. ATP + L-Glutamate + Ammonia <=> ADP + Orthophosphate + L-Glutamine (R00253, EC 6.3.1.2). Catalysed by glutamine synthetase: H5J24_21620.
Step 2: L-Glutamine <=> Carbamoyl phosphate. 2 ATP + L-Glutamine + HCO3- + H2O <=> 2 ADP + Orthophosphate + L-Glutamate + Carbamoyl phosphate (R00575, EC 6.3.5.5). Catalysed by carbamoyl-phosphate synthase small subunit: carA (H5J24_13030).
Step 3: Carbamoyl phosphate <=> L-Citrulline. Reaction R01398. No gene is listed for this step.
Step 4: L-Citrulline <=> N-(L-Arginino)succinate. ATP + L-Citrulline + L-Aspartate <=> AMP + Diphosphate + N-(L-Arginino)succinate (R01954, EC 6.3.4.5). Catalysed by argininosuccinate synthase: H5J24_13075.
Step 5: N-(L-Arginino)succinate <=> L-Arginine. N-(L-Arginino)succinate <=> Fumarate + L-Arginine (R01086, EC 4.3.2.1). Catalysed by argininosuccinate lyase: argH (H5J24_13045).
Step 6: L-Arginine <=> CO2 + Ammonia. Reaction R13308. No gene is listed for this step.

## Phenylalanine biosynthesis, chorismate => phenylpyruvate => phenylalanine (module M00024, partly present)
Step 1: Chorismate <=> Prephenate (R01715, EC 5.4.99.5). Catalysed by chorismate mutase: H5J24_11575.
Step 2: Prephenate <=> Phenylpyruvate. Prephenate <=> Phenylpyruvate + H2O + CO2 (R01373, EC 4.2.1.51). Catalysed by prephenate dehydratase: pheA (H5J24_13590).
Step 3: Phenylpyruvate <=> L-Phenylalanine. L-Phenylalanine + 2-Oxoglutarate <=> Phenylpyruvate + L-Glutamate (R00694, EC 2.6.1.1, 2.6.1.9). Catalysed by aspartate aminotransferase: H5J24_02445, H5J24_08805, H5J24_11415; histidinol-phosphate aminotransferase: hisC.

## Trehalose biosynthesis, D-glucose-1P => trehalose (module M00565, partly present)
Step 1: D-Glucose 1-phosphate <=> ADP-glucose. ATP + D-Glucose 1-phosphate <=> Diphosphate + ADP-glucose (R00948, EC 2.7.7.27). Catalysed by glucose-1-phosphate adenylyltransferase: H5J24_08275.
Step 2: ADP-glucose <=> Amylose. ADP-glucose + Amylose <=> ADP + Amylose (R02421, EC 2.4.1.21). Catalysed by starch synthase: H5J24_08265, H5J24_17895.
Step 3: Amylose <=> Starch (R02110, EC 2.4.1.18). Catalysed by 1,4-alpha-glucan branching enzyme: glgB (H5J24_08260).
Step 4: Starch <=> Maltodextrin. Reaction R11261. No gene is listed for this step.
Step 5: Maltodextrin <=> 1-alpha-D-[(1->4)-alpha-D-Glucosyl](n-1)-alpha-D-glucopyranoside. Reaction R01824. No gene is listed for this step.
Step 6: 1-alpha-D-[(1->4)-alpha-D-Glucosyl](n-1)-alpha-D-glucopyranoside <=> alpha,alpha-Trehalose. Reaction R11256. No gene is listed for this step.

## Zeaxanthin biosynthesis, lycopene => beta-carotene => zeaxanthin (module M01045, partly present)
Step 1: Lycopene <=> gamma-Carotene. Reaction R05341. No gene is listed for this step.
Step 2: gamma-Carotene <=> beta-Carotene. Reaction R03824. No gene is listed for this step.
Step 3: beta-Carotene <=> beta-Cryptoxanthin. beta-Carotene + 2 Reduced ferredoxin + H+ + Oxygen <=> beta-Cryptoxanthin + 2 Oxidized ferredoxin + H2O (R07558, EC 1.14.15.24). Catalysed by beta-carotene 3-hydroxylase: H5J24_07355.
Step 4: beta-Cryptoxanthin <=> Zeaxanthin. beta-Cryptoxanthin + 2 Reduced ferredoxin + H+ + Oxygen <=> Zeaxanthin + 2 Oxidized ferredoxin + H2O (R07559, EC 1.14.15.24). Catalysed by beta-carotene 3-hydroxylase: H5J24_07355.

## Further reactions
  3-Oxo-OPC8-CoA <=> OPC6-CoA. OPC6-CoA + Acetyl-CoA <=> CoA + 3-Oxo-OPC8-CoA (R07891, EC 2.3.1.16). Catalysed by acetyl-CoA acyltransferase: H5J24_10825.
  3-Oxo-OPC6-CoA <=> OPC4-CoA. OPC4-CoA + Acetyl-CoA <=> CoA + 3-Oxo-OPC6-CoA (R07895, EC 2.3.1.16). Catalysed by acetyl-CoA acyltransferase: H5J24_10825.
  3-Oxo-OPC4-CoA <=> (+)-7-Isojasmonic acid CoA. (+)-7-Isojasmonic acid CoA + Acetyl-CoA <=> CoA + 3-Oxo-OPC4-CoA (R07899, EC 2.3.1.16). Catalysed by acetyl-CoA acyltransferase: H5J24_10825.
  Acetyl-CoA <=> Acetoacetyl-CoA. 2 Acetyl-CoA <=> CoA + Acetoacetyl-CoA (R00238, EC 2.3.1.16, 2.3.1.9). Catalysed by acetyl-CoA C-acetyltransferase: H5J24_08555, H5J24_11015, H5J24_21415; acetyl-CoA acyltransferase: H5J24_10825.
  (S)-3-Hydroxy-3-methylglutaryl-CoA <=> (R)-Mevalonate. (R)-Mevalonate + CoA + 2 NAD+ <=> (S)-3-Hydroxy-3-methylglutaryl-CoA + 2 NADH + 2 H+ (R02081, EC 1.1.1.88). Catalysed by hydroxymethylglutaryl-CoA reductase: H5J24_01935.
  Isopentenyl diphosphate <=> Dimethylallyl diphosphate (R01123, EC 5.3.3.2). Catalysed by isopentenyl-diphosphate Delta-isomerase: idi (H5J24_13645).
  2-Phosphoglycolate <=> Glycolate. 2-Phosphoglycolate + H2O <=> Glycolate + Orthophosphate (R01334, EC 3.1.3.18). Catalysed by phosphoglycolate phosphatase: H5J24_07590.
  Hydrogen peroxide <=> Oxygen. 2 Hydrogen peroxide <=> Oxygen + 2 H2O (R00009, EC 1.11.1.6). Catalysed by catalase: H5J24_24305.
  Hydroxypyruvate <=> D-Glycerate. D-Glycerate + NAD+ <=> Hydroxypyruvate + NADH + H+ (R01388, EC 1.1.1.26). Catalysed by glyoxylate reductase: H5J24_06965.
  Glycine <=> Ammonia. Glycine + Tetrahydrofolate + NAD+ <=> 5,10-Methylenetetrahydrofolate + Ammonia + CO2 + NADH + H+ (R01221, EC 1.4.1.27). Catalysed by dihydrolipoyl dehydrogenase: lpdA (H5J24_05810), lpdA (H5J24_08000), lpdA (H5J24_13330); glycine cleavage system H protein: gcvH (H5J24_19110).
  3,4-Dihydroxy-L-phenylalanine <=> 4,5-seco-Dopa. 3,4-Dihydroxy-L-phenylalanine + Oxygen <=> 4,5-seco-Dopa (R08836, EC 1.13.11.-). Catalysed by 4,5-DOPA dioxygenase extradiol: ygiD (H5J24_19010).
  D-Mannose 1-phosphate <=> GDP-mannose. GTP + D-Mannose 1-phosphate <=> Diphosphate + GDP-mannose (R00885, EC 2.7.7.13). Catalysed by mannose-1-phosphate guanylyltransferase: H5J24_03255, H5J24_22480.
  Anthraniloyl-CoA <=> 2-Methylquinolin-4-ol. Anthraniloyl-CoA + 2 Malonyl-CoA <=> 2-Methylquinolin-4-ol + 3 CO2 + 3 CoA (R12049, EC 2.3.1.-). Catalysed by acyl carrier protein: H5J24_00885, H5J24_05305, H5J24_20925, H5J24_20955, H5J24_24440, H5J24_24500.
  Indoleglycerol phosphate <=> Indole. Indoleglycerol phosphate <=> Indole + D-Glyceraldehyde 3-phosphate (R02340, EC 4.2.1.20). Catalysed by tryptophan synthase alpha chain: H5J24_13895; tryptophan synthase beta chain: trpB.
  L-Methionine <=> S-Adenosyl-L-methionine. Orthophosphate + Diphosphate + S-Adenosyl-L-methionine <=> ATP + L-Methionine + H2O (R00177, EC 2.5.1.6). Catalysed by S-adenosylmethionine synthetase: H5J24_24315.
  2-Dehydro-3-deoxy-D-arabino-heptonate 7-phosphate <=> 3-Dehydroquinate. 2-Dehydro-3-deoxy-D-arabino-heptonate 7-phosphate <=> 3-Dehydroquinate + Orthophosphate (R03083, EC 4.2.3.4). Catalysed by 3-dehydroquinate synthase: aroB (H5J24_09985).
  3-Dehydroquinate <=> 3-Dehydroshikimate. 3-Dehydroquinate <=> 3-Dehydroshikimate + H2O (R03084, EC 4.2.1.10). Catalysed by 3-dehydroquinate dehydratase II: H5J24_20705.
  Shikimate <=> Shikimate 3-phosphate. ATP + Shikimate <=> ADP + Shikimate 3-phosphate (R02412, EC 2.7.1.71). Catalysed by shikimate kinase: H5J24_17925.
  (R)-5-Diphosphomevalonate <=> Isopentenyl diphosphate. ATP + (R)-5-Diphosphomevalonate <=> ADP + Orthophosphate + Isopentenyl diphosphate + CO2 (R01121, EC 4.1.1.33). Catalysed by diphosphomevalonate decarboxylase: H5J24_04715.
  alpha-Carotene <=> Zeinoxanthin. alpha-Carotene + 2 Reduced ferredoxin + H+ + Oxygen <=> Zeinoxanthin + 2 Oxidized ferredoxin + H2O (R07530, EC 1.14.15.24). Catalysed by beta-carotene 3-hydroxylase: H5J24_07355.
  Canthaxanthin <=> Phoenicoxanthin. Canthaxanthin + 2 Reduced ferredoxin + H+ + Oxygen <=> Phoenicoxanthin + 2 Oxidized ferredoxin + H2O (R07568, EC 1.14.15.24). Catalysed by beta-carotene 3-hydroxylase: H5J24_07355.
